Pathway: Tryptophan metabolism - Gordonia sp. JH63
KEGG pathway goj00380
Organism: Gordonia sp. JH63 (Prokaryotes > Bacteria > Actinomycetota > Gordonia)
Genes are placed on KEGG's reference pathway by orthology. The organism may not use every step.
Class: Metabolism > Amino acid metabolism

## Reactions
* 2-Aminomuconate semialdehyde => 2-Aminomuconate. 2-Aminomuconate semialdehyde + NAD+ + H2O <=> 2-Aminomuconate + H+ + NADH (R03889, EC 1.2.1.32). Catalysed by aminomuconate-semialdehyde/2-hydroxymuconate-6-semialdehyde dehydrogenase: GR168_19985.
* 3-Hydroxyanthranilate => Cinnavalininate. 2 3-Hydroxyanthranilate + 4 Oxygen <=> Cinnavalininate + 2 Superoxide + 2 Hydrogen peroxide + 2 H+ (R02670, EC 1.11.1.21, 1.11.1.6). Catalysed by catalase: GR168_21765; catalase-peroxidase: katG (GR168_19565).
* Indole-3-acetaldehyde => Indole-3-acetate. Indole-3-acetaldehyde + NAD+ + H2O <=> Indole-3-acetate + NADH + H+ (R02678, EC 1.2.1.3). Catalysed by aldehyde dehydrogenase (NAD+): GR168_04440, GR168_07450, GR168_18125.
* (Indol-3-yl)acetamide => Indole-3-acetate. (Indol-3-yl)acetamide + H2O <=> Indole-3-acetate + Ammonia (R03096, EC 3.5.1.4). Catalysed by amidase: GR168_03240, GR168_21575.
* 2-Oxoadipate => Glutaryl-CoA. 2-Oxoadipate + CoA + NAD+ <=> Glutaryl-CoA + CO2 + NADH + H+ (R01933, EC 1.2.1.-). Catalysed by dihydrolipoyl dehydrogenase: lpdA (GR168_03505), lpdA (GR168_21965).
* Glutaryl-CoA => Crotonoyl-CoA. Glutaryl-CoA + Electron-transferring flavoprotein <=> Crotonoyl-CoA + Reduced electron-transferring flavoprotein + CO2 (R02488, EC 1.3.8.6). Catalysed by glutaryl-CoA dehydrogenase: GR168_19915.
* Crotonoyl-CoA => (S)-3-Hydroxybutanoyl-CoA. (S)-3-Hydroxybutanoyl-CoA <=> Crotonoyl-CoA + H2O (R03026, EC 4.2.1.17). Catalysed by enoyl-CoA hydratase: GR168_04195, GR168_15775, GR168_19770; 3-hydroxyacyl-CoA dehydrogenase / enoyl-CoA hydratase / 3-hydroxybutyryl-CoA epimerase: GR168_21110.
* (S)-3-Hydroxybutanoyl-CoA => Acetoacetyl-CoA. (S)-3-Hydroxybutanoyl-CoA + NAD+ <=> Acetoacetyl-CoA + NADH + H+ (R01975, EC 1.1.1.35). Catalysed by 3-hydroxyacyl-CoA dehydrogenase / enoyl-CoA hydratase / 3-hydroxybutyryl-CoA epimerase: GR168_21110.
* Acetoacetyl-CoA => Acetyl-CoA. 2 Acetyl-CoA <=> CoA + Acetoacetyl-CoA (R00238, EC 2.3.1.9). Catalysed by acetyl-CoA C-acetyltransferase: GR168_07035, GR168_07560, GR168_09175, GR168_16140, GR168_18680, GR168_19760, GR168_20835, GR168_21115.
* 5-Hydroxyindoleacetaldehyde => 5-Hydroxyindoleacetate. 5-Hydroxyindoleacetaldehyde + NAD+ + H2O <=> 5-Hydroxyindoleacetate + H+ + NADH (R04903, EC 1.2.1.3). Catalysed by aldehyde dehydrogenase (NAD+): GR168_04440, GR168_07450, GR168_18125.
